A KEGG organism pathway
Organism: Enterococcus faecalis 7L76 (Prokaryotes > Bacteria > Bacilli > Enterococcus) (part 2 of 4)
Genes are placed on KEGG's reference pathway by orthology. The organism may not use every step.

Reaction sequence 18 (genes listed for only part of it):
6. D-Ribose 5-phosphate + D-Xylulose 5-phosphate <=> Sedoheptulose 7-phosphate + D-Glyceraldehyde 3-phosphate. Reaction R01641. No gene is listed for this step.
7. Sedoheptulose 7-phosphate + D-Glyceraldehyde 3-phosphate <=> D-Erythrose 4-phosphate + D-Fructose 6-phosphate (R08575, EC 2.2.1.2). Catalysed by transaldolase: ENT_15770.
8. D-Erythrose 4-phosphate + D-Xylulose 5-phosphate <=> D-Fructose 6-phosphate + D-Glyceraldehyde 3-phosphate. Reaction R01067. No gene is listed for this step.
9. D-Fructose 6-phosphate <=> alpha-D-Glucose 6-phosphate. Reaction R13199. No gene is listed for this step.
10. alpha-D-Glucose 6-phosphate <=> beta-D-Glucose 6-phosphate. Reaction R02739. No gene is listed for this step.

Reaction sequence 19 (genes listed for only part of it):
1. L-Aspartate <=> 4-Phospho-L-aspartate. Reaction R00480. No gene is listed for this step.
2. 4-Phospho-L-aspartate <=> L-Aspartate 4-semialdehyde. L-Aspartate 4-semialdehyde + Orthophosphate + NADP+ <=> 4-Phospho-L-aspartate + NADPH + H+ (R02291, EC 1.2.1.11). Catalysed by aspartate-semialdehyde dehydrogenase: ENT_06080.
3. L-Aspartate 4-semialdehyde <=> (2S,4S)-4-Hydroxy-2,3,4,5-tetrahydrodipicolinate. L-Aspartate 4-semialdehyde + Pyruvate <=> (2S,4S)-4-Hydroxy-2,3,4,5-tetrahydrodipicolinate + H2O (R10147, EC 4.3.3.7). Catalysed by 4-hydroxy-tetrahydrodipicolinate synthase: ENT_06090.
4. (2S,4S)-4-Hydroxy-2,3,4,5-tetrahydrodipicolinate <=> 2,3,4,5-Tetrahydrodipicolinate. 2,3,4,5-Tetrahydrodipicolinate + NAD+ + H2O <=> (2S,4S)-4-Hydroxy-2,3,4,5-tetrahydrodipicolinate + NADH + H+ (R04198, EC 1.17.1.8). Catalysed by 4-hydroxy-tetrahydrodipicolinate reductase: ENT_09470. Alternatively: 2,3,4,5-Tetrahydrodipicolinate + NADP+ + H2O <=> (2S,4S)-4-Hydroxy-2,3,4,5-tetrahydrodipicolinate + NADPH + H+ (R04199, EC 1.17.1.8). Catalysed by 4-hydroxy-tetrahydrodipicolinate reductase: ENT_09470.
5. 2,3,4,5-Tetrahydrodipicolinate <=> N-Acetyl-L-2-amino-6-oxopimelate. Reaction R04364. No gene is listed for this step.
6. N-Acetyl-L-2-amino-6-oxopimelate <=> N6-Acetyl-LL-2,6-diaminoheptanedioate. N6-Acetyl-LL-2,6-diaminoheptanedioate + 2-Oxoglutarate <=> N-Acetyl-L-2-amino-6-oxopimelate + L-Glutamate (R04467, EC 2.6.1.-). Catalysed by aminotransferase: ENT_11130.
7. N6-Acetyl-LL-2,6-diaminoheptanedioate <=> LL-2,6-Diaminoheptanedioate. N6-Acetyl-LL-2,6-diaminoheptanedioate + H2O <=> Acetate + LL-2,6-Diaminoheptanedioate (R02733, EC 3.5.1.47). Catalysed by N-acetyldiaminopimelate deacetylase: ENT_05580.
8. LL-2,6-Diaminoheptanedioate <=> meso-2,6-Diaminoheptanedioate (R02735, EC 5.1.1.7). Catalysed by diaminopimelate epimerase: ENT_25260.
9. meso-2,6-Diaminoheptanedioate <=> L-Lysine. meso-2,6-Diaminoheptanedioate <=> L-Lysine + CO2 (R00451, EC 4.1.1.20). Catalysed by diaminopimelate decarboxylase: ENT_08900.

Reaction sequence 20 (genes listed for only part of it):
1. Malonyl-[acyl-carrier protein] <=> Malonyl-[acp] methyl ester. Reaction R09543. No gene is listed for this step.
2. Malonyl-[acp] methyl ester <=> 3-Ketoglutaryl-[acp] methyl ester. Malonyl-[acp] methyl ester + Malonyl-[acyl-carrier protein] <=> 3-Ketoglutaryl-[acp] methyl ester + CO2 + Acyl-carrier protein (R10115, EC 2.3.1.179). Catalysed by 3-oxoacyl-[acyl-carrier-protein] synthase II: ENT_19930, ENT_26480.
3. 3-Ketoglutaryl-[acp] methyl ester <=> 3-Hydroxyglutaryl-[acp] methyl ester. 3-Ketoglutaryl-[acp] methyl ester + NADPH + H+ <=> 3-Hydroxyglutaryl-[acp] methyl ester + NADP+ (R10116, EC 1.1.1.100). Catalysed by 3-oxoacyl-[acyl-carrier protein] reductase: ENT_11880, ENT_19940.
4. 3-Hydroxyglutaryl-[acp] methyl ester <=> Enoylglutaryl-[acp] methyl ester. 3-Hydroxyglutaryl-[acp] methyl ester <=> Enoylglutaryl-[acp] methyl ester + H2O (R10117, EC 4.2.1.59). Catalysed by 3-hydroxyacyl-[acyl-carrier-protein] dehydratase: ENT_19910, ENT_26470.
5. Enoylglutaryl-[acp] methyl ester <=> Glutaryl-[acp] methyl ester. Enoylglutaryl-[acp] methyl ester + NADPH + H+ <=> Glutaryl-[acp] methyl ester + NADP+ (R10118, EC 1.3.1.10). Catalysed by enoyl-[acyl-carrier protein] reductase I: ENT_26490.
6. Glutaryl-[acp] methyl ester <=> 3-Ketopimeloyl-[acp] methyl ester. Glutaryl-[acp] methyl ester + Malonyl-[acyl-carrier protein] <=> 3-Ketopimeloyl-[acp] methyl ester + CO2 + Acyl-carrier protein (R10119, EC 2.3.1.179). Catalysed by 3-oxoacyl-[acyl-carrier-protein] synthase II: ENT_19930, ENT_26480.
7. 3-Ketopimeloyl-[acp] methyl ester <=> 3-Hydroxypimeloyl-[acp] methyl ester. 3-Ketopimeloyl-[acp] methyl ester + NADPH + H+ <=> 3-Hydroxypimeloyl-[acp] methyl ester + NADP+ (R10120, EC 1.1.1.100). Catalysed by 3-oxoacyl-[acyl-carrier protein] reductase: ENT_11880, ENT_19940.
8. 3-Hydroxypimeloyl-[acp] methyl ester <=> Enoylpimeloyl-[acp] methyl ester. 3-Hydroxypimeloyl-[acp] methyl ester <=> Enoylpimeloyl-[acp] methyl ester + H2O (R10121, EC 4.2.1.59). Catalysed by 3-hydroxyacyl-[acyl-carrier-protein] dehydratase: ENT_19910, ENT_26470.
9. Enoylpimeloyl-[acp] methyl ester <=> Pimeloyl-[acyl-carrier protein] methyl ester. Enoylpimeloyl-[acp] methyl ester + NADPH + H+ <=> Pimeloyl-[acyl-carrier protein] methyl ester + NADP+ (R10122, EC 1.3.1.10). Catalysed by enoyl-[acyl-carrier protein] reductase I: ENT_26490.
10. Pimeloyl-[acyl-carrier protein] methyl ester <=> Pimeloyl-[acyl-carrier protein]. Reaction R09725. No gene is listed for this step.

Reaction sequence 21 (genes listed for only part of it):
1. Chorismate <=> Isochorismate (R01717, EC 5.4.4.2). Catalysed by menaquinone-specific isochorismate synthase: ENT_25420.
2. Isochorismate <=> 2-Succinyl-5-enolpyruvyl-6-hydroxy-3-cyclohexene-1-carboxylate. Isochorismate + 2-Oxoglutarate <=> 2-Succinyl-5-enolpyruvyl-6-hydroxy-3-cyclohexene-1-carboxylate + CO2 (R08165, EC 2.2.1.9). Catalysed by 2-succinyl-5-enolpyruvyl-6-hydroxy-3-cyclohexene-1-carboxylate synthase: ENT_25410.
3. 2-Succinyl-5-enolpyruvyl-6-hydroxy-3-cyclohexene-1-carboxylate <=> (1R,6R)-6-Hydroxy-2-succinylcyclohexa-2,4-diene-1-carboxylate. 2-Succinyl-5-enolpyruvyl-6-hydroxy-3-cyclohexene-1-carboxylate <=> (1R,6R)-6-Hydroxy-2-succinylcyclohexa-2,4-diene-1-carboxylate + Pyruvate (R08166, EC 4.2.99.20). Catalysed by 2-succinyl-6-hydroxy-2,4-cyclohexadiene-1-carboxylate synthase: ENT_25400.
4. (1R,6R)-6-Hydroxy-2-succinylcyclohexa-2,4-diene-1-carboxylate <=> 2-Succinylbenzoate. 2-Succinylbenzoate + H2O <=> (1R,6R)-6-Hydroxy-2-succinylcyclohexa-2,4-diene-1-carboxylate (R04031, EC 4.2.1.113). Catalysed by o-succinylbenzoate synthase: ENT_25390.
5. 2-Succinylbenzoate <=> 2-Succinylbenzoyl-CoA. ATP + 2-Succinylbenzoate + CoA <=> AMP + Diphosphate + 2-Succinylbenzoyl-CoA (R04030, EC 6.2.1.26). Catalysed by o-succinylbenzoate---CoA ligase: ENT_25430.
6. 2-Succinylbenzoyl-CoA <=> 1,4-Dihydroxy-2-naphthoyl-CoA. 2-Succinylbenzoyl-CoA <=> 1,4-Dihydroxy-2-naphthoyl-CoA + H2O (R07263, EC 4.1.3.36). Catalysed by naphthoate synthase: ENT_25440.
7. 1,4-Dihydroxy-2-naphthoyl-CoA <=> 1,4-Dihydroxy-2-naphthoate. Reaction R07262. No gene is listed for this step.
8. 1,4-Dihydroxy-2-naphthoate + all-trans-Polyprenyl diphosphate <=> Demethylmenaquinol. all-trans-Polyprenyl diphosphate + 1,4-Dihydroxy-2-naphthoate <=> Demethylmenaquinol + Diphosphate + CO2 (R10757, EC 2.5.1.74). Catalysed by 1,4-dihydroxy-2-naphthoate polyprenyltransferase: ENT_29980.
9. Demethylmenaquinol <=> Menaquinol. Reaction R09736. No gene is listed for this step.

Reaction sequence 22:
1. L-Glutamine <=> Carbamoyl phosphate. 2 ATP + L-Glutamine + HCO3- + H2O <=> 2 ADP + Orthophosphate + L-Glutamate + Carbamoyl phosphate (R00575, EC 6.3.5.5). Catalysed by carbamoyl-phosphate synthase large subunit: ENT_11230, ENT_11240.
2. Carbamoyl phosphate <=> N-Carbamoyl-L-aspartate. Carbamoyl phosphate + L-Aspartate <=> Orthophosphate + N-Carbamoyl-L-aspartate (R01397, EC 2.1.3.2). Catalysed by aspartate carbamoyltransferase catalytic subunit: ENT_11270.
3. N-Carbamoyl-L-aspartate <=> (S)-Dihydroorotate. (S)-Dihydroorotate + H2O <=> N-Carbamoyl-L-aspartate (R01993, EC 3.5.2.3). Catalysed by dihydroorotase: ENT_11260, ENT_22550.
4. (S)-Dihydroorotate <=> Orotate. (S)-Dihydroorotate + NAD+ <=> Orotate + H+ + NADH (R01869, EC 1.3.1.14). Catalysed by dihydroorotate dehydrogenase electron transfer subunit: ENT_11220; dihydroorotate dehydrogenase (NAD+) catalytic subunit: ENT_11210.
5. Orotate + 5-Phospho-alpha-D-ribose 1-diphosphate <=> Orotidine 5'-phosphate. Orotidine 5'-phosphate + Diphosphate <=> Orotate + 5-Phospho-alpha-D-ribose 1-diphosphate (R01870, EC 2.4.2.10). Catalysed by orotate phosphoribosyltransferase: ENT_11190.
6. Orotidine 5'-phosphate <=> UMP. Orotidine 5'-phosphate <=> UMP + CO2 (R00965, EC 4.1.1.23). Catalysed by orotidine-5'-phosphate decarboxylase: ENT_11200.

Reaction sequence 23 (genes listed for only part of it):
1. L-Aspartate <=> 4-Phospho-L-aspartate. Reaction R00480. No gene is listed for this step.
2. 4-Phospho-L-aspartate <=> L-Aspartate 4-semialdehyde. Reaction R02291 (ENT_06080), as in step 2 of reaction sequence 19.
3. L-Aspartate 4-semialdehyde <=> L-Homoserine. L-Homoserine + NAD+ <=> L-Aspartate 4-semialdehyde + NADH + H+ (R01773, EC 1.1.1.3). Catalysed by homoserine dehydrogenase: ENT_16330. Alternatively: L-Homoserine + NADP+ <=> L-Aspartate 4-semialdehyde + NADPH + H+ (R01775, EC 1.1.1.3). Catalysed by homoserine dehydrogenase: ENT_16330.
4. L-Homoserine <=> O-Succinyl-L-homoserine. Reaction R01777. No gene is listed for this step.
5. O-Succinyl-L-homoserine <=> L-Cystathionine. Reaction R03260. No gene is listed for this step.
6. From the product of step 3: L-Homoserine <=> O-Phospho-L-homoserine. ATP + L-Homoserine <=> ADP + O-Phospho-L-homoserine (R01771, EC 2.7.1.39). Catalysed by homoserine kinase: ENT_16310.
7. O-Phospho-L-homoserine <=> L-Cystathionine. Reaction R13363. No gene is listed for this step.
8. L-Cystathionine <=> L-Homocysteine. L-Cystathionine + H2O <=> L-Homocysteine + Ammonia + Pyruvate (R01286, EC 4.4.1.13). Catalysed by cysteine-S-conjugate beta-lyase: ENT_26380; cysteine-S-conjugate beta-lyase: ENT_26640.
9. L-Homocysteine <=> L-Methionine. Reaction R00946 or R04405. No gene is listed for this step.

Reaction sequence 24 (genes listed for only part of it):
1. Acetyl-CoA <=> Acetoacetyl-CoA. Reaction R00238. No gene is listed for this step.
2. Acetoacetyl-CoA + Acetyl-CoA <=> (S)-3-Hydroxy-3-methylglutaryl-CoA. (S)-3-Hydroxy-3-methylglutaryl-CoA + CoA <=> Acetyl-CoA + H2O + Acetoacetyl-CoA (R01978, EC 2.3.3.10). Catalysed by hydroxymethylglutaryl-CoA synthase: ENT_08090.
3. (S)-3-Hydroxy-3-methylglutaryl-CoA <=> (R)-Mevalonate. Reaction R02082. No gene is listed for this step.
4. (R)-Mevalonate <=> (R)-5-Phosphomevalonate. ATP + (R)-Mevalonate <=> ADP + (R)-5-Phosphomevalonate (R02245, EC 2.7.1.36). Catalysed by mevalonate kinase: ENT_21850.
5. (R)-5-Phosphomevalonate <=> (R)-5-Diphosphomevalonate. ATP + (R)-5-Phosphomevalonate <=> ADP + (R)-5-Diphosphomevalonate (R03245, EC 2.7.4.2). Catalysed by phosphomevalonate kinase: ENT_21870.
6. (R)-5-Diphosphomevalonate <=> Isopentenyl diphosphate. ATP + (R)-5-Diphosphomevalonate <=> ADP + Orthophosphate + Isopentenyl diphosphate + CO2 (R01121, EC 4.1.1.33). Catalysed by diphosphomevalonate decarboxylase: ENT_21860.
7. Isopentenyl diphosphate <=> Dimethylallyl diphosphate (R01123, EC 5.3.3.2). Catalysed by isopentenyl-diphosphate Delta-isomerase: ENT_21880.

Reaction sequence 25 (genes listed for only part of it):
1. UDP <=> dUDP. Reaction R02018 (ENT_25200), as in step 7 of reaction sequence 17.
2. dUDP <=> dUTP. Reaction R02331 (ENT_30610), as in step 8 of reaction sequence 17.
3. dUTP <=> dUMP. dUTP + H2O <=> dUMP + Diphosphate (R02100, EC 3.6.1.23). Catalysed by dUTP diphosphatase: ENT_00980.
4. dUMP <=> dTMP. dUMP + 5,10-Methylenetetrahydrofolate <=> Dihydrofolate + dTMP (R02101, EC 2.1.1.45). Catalysed by thymidylate synthase: ENT_09670.
5. dTMP <=> dTDP. Reaction R02094. No gene is listed for this step.
6. dTDP <=> dTTP. ATP + dTDP <=> ADP + dTTP (R02093, EC 2.7.4.6). Catalysed by nucleoside-diphosphate kinase: ENT_30610.

Reaction sequence 26 (genes listed for only part of it):
1. Phosphoenolpyruvate + D-Erythrose 4-phosphate <=> 2-Dehydro-3-deoxy-D-arabino-heptonate 7-phosphate. Phosphoenolpyruvate + D-Erythrose 4-phosphate + H2O <=> 2-Dehydro-3-deoxy-D-arabino-heptonate 7-phosphate + Orthophosphate (R01826, EC 2.5.1.54). Catalysed by 3-deoxy-7-phosphoheptulonate synthase: ENT_09520.
2. 2-Dehydro-3-deoxy-D-arabino-heptonate 7-phosphate <=> 3-Dehydroquinate. 2-Dehydro-3-deoxy-D-arabino-heptonate 7-phosphate <=> 3-Dehydroquinate + Orthophosphate (R03083, EC 4.2.3.4). Catalysed by 3-dehydroquinate synthase: ENT_09530.
3. 3-Dehydroquinate <=> 3-Dehydroshikimate. Reaction R03084. No gene is listed for this step.
4. 3-Dehydroshikimate <=> Shikimate. Reaction R02413. No gene is listed for this step.
5. Shikimate <=> Shikimate 3-phosphate. ATP + Shikimate <=> ADP + Shikimate 3-phosphate (R02412, EC 2.7.1.71). Catalysed by shikimate kinase: ENT_09570.
6. Shikimate 3-phosphate <=> 5-O-(1-Carboxyvinyl)-3-phosphoshikimate. Reaction R03460. No gene is listed for this step.
7. 5-O-(1-Carboxyvinyl)-3-phosphoshikimate <=> Chorismate. 5-O-(1-Carboxyvinyl)-3-phosphoshikimate <=> Chorismate + Orthophosphate (R01714, EC 4.2.3.5). Catalysed by chorismate synthase: ENT_09540.

Reaction sequence 27 (genes listed for only part of it):
1. D-Gluconic acid <=> 2-Dehydro-3-deoxy-D-gluconate. Reaction R01538. No gene is listed for this step.
2. 2-Dehydro-3-deoxy-D-gluconate <=> 2-Dehydro-3-deoxy-6-phospho-D-gluconate. ATP + 2-Dehydro-3-deoxy-D-gluconate <=> ADP + 2-Dehydro-3-deoxy-6-phospho-D-gluconate (R01541, EC 2.7.1.45). Catalysed by 2-dehydro-3-deoxygluconokinase: ENT_22510, ENT_25650.
3. 2-Dehydro-3-deoxy-6-phospho-D-gluconate <=> D-Glyceraldehyde 3-phosphate + Pyruvate (R05605, EC 4.1.2.14). Catalysed by 2-dehydro-3-deoxyphosphogluconate aldolase / (4S)-4-hydroxy-2-oxoglutarate aldolase: ENT_15780.
4. D-Glyceraldehyde 3-phosphate <=> 3-Phospho-D-glyceroyl phosphate. Reaction R01061 (ENT_09190, ENT_13040), as in step 2 of reaction sequence 4.
5. 3-Phospho-D-glyceroyl phosphate <=> 3-Phospho-D-glycerate. Reaction R01512 (ENT_13030), as in step 3 of reaction sequence 4.

Reaction sequence 28 (genes listed for only part of it):
1. D-Fructose 6-phosphate <=> D-Glucosamine 6-phosphate. L-Glutamine + D-Fructose 6-phosphate <=> L-Glutamate + D-Glucosamine 6-phosphate (R00768, EC 2.6.1.16). Catalysed by glutamine---fructose-6-phosphate transaminase (isomerizing): ENT_14360.
2. D-Glucosamine 6-phosphate <=> alpha-D-Glucosamine 1-phosphate. Reaction R02060. No gene is listed for this step.
3. alpha-D-Glucosamine 1-phosphate <=> N-Acetyl-alpha-D-glucosamine 1-phosphate. Reaction R05332. No gene is listed for this step.
4. N-Acetyl-alpha-D-glucosamine 1-phosphate <=> UDP-N-acetyl-alpha-D-glucosamine. Reaction R00416. No gene is listed for this step.
5. UDP-N-acetyl-alpha-D-glucosamine <=> UDP-N-acetyl-3-(1-carboxyvinyl)-D-glucosamine. Phosphoenolpyruvate + UDP-N-acetyl-alpha-D-glucosamine <=> UDP-N-acetyl-3-(1-carboxyvinyl)-D-glucosamine + Orthophosphate (R00660, EC 2.5.1.7). Catalysed by UDP-N-acetylglucosamine 1-carboxyvinyltransferase: ENT_17810.
6. UDP-N-acetyl-3-(1-carboxyvinyl)-D-glucosamine <=> UDP-N-acetylmuramate. UDP-N-acetylmuramate + NAD+ <=> UDP-N-acetyl-3-(1-carboxyvinyl)-D-glucosamine + NADH + H+ (R03191, EC 1.3.1.98). Catalysed by UDP-N-acetylmuramate dehydrogenase: ENT_17020. Alternatively: UDP-N-acetylmuramate + NADP+ <=> UDP-N-acetyl-3-(1-carboxyvinyl)-D-glucosamine + NADPH + H+ (R03192, EC 1.3.1.98). Catalysed by UDP-N-acetylmuramate dehydrogenase: ENT_17020.

Reaction sequence 29 (genes listed for only part of it):
1. IMP <=> N6-(1,2-Dicarboxyethyl)-AMP. Reaction R01135. No gene is listed for this step.
2. N6-(1,2-Dicarboxyethyl)-AMP <=> AMP. N6-(1,2-Dicarboxyethyl)-AMP <=> Fumarate + AMP (R01083, EC 4.3.2.2). Catalysed by adenylosuccinate lyase: ENT_15350.
3. AMP <=> ADP. ATP + AMP <=> 2 ADP (R00127, EC 2.7.4.3). Catalysed by adenylate kinase: ENT_02940.
4. ADP <=> ATP. ATP + NDP <=> ADP + Nucleoside triphosphate (R00331, EC 2.7.4.6). Catalysed by nucleoside-diphosphate kinase: ENT_30610.

Reaction sequence 30 (genes listed for only part of it):
1. IMP <=> Xanthosine 5'-phosphate. IMP + NAD+ + H2O <=> Xanthosine 5'-phosphate + NADH + H+ (R01130, EC 1.1.1.205). Catalysed by IMP dehydrogenase: ENT_00150.
2. Xanthosine 5'-phosphate <=> GMP. Reaction R01230 or R01231. No gene is listed for this step.
3. GMP <=> GDP. ATP + GMP <=> ADP + GDP (R00332, EC 2.7.4.8). Catalysed by guanylate kinase: ENT_17730, ENT_28710.
4. GDP <=> GTP. ATP + GDP <=> ADP + GTP (R00330, EC 2.7.4.6). Catalysed by nucleoside-diphosphate kinase: ENT_30610.

Reaction sequence 31 (genes listed for only part of it):
1. D-Galactose <=> alpha-D-Galactose (R10619, EC 5.1.3.3). Catalysed by aldose 1-epimerase: ENT_21340.
2. alpha-D-Galactose <=> alpha-D-Galactose 1-phosphate. Reaction R01092. No gene is listed for this step.
3. alpha-D-Galactose 1-phosphate + UDP-glucose <=> UDP-alpha-D-galactose + D-Glucose 1-phosphate. UDP-glucose + alpha-D-Galactose 1-phosphate <=> D-Glucose 1-phosphate + UDP-alpha-D-galactose (R00955, EC 2.7.7.12). Catalysed by UDPglucose--hexose-1-phosphate uridylyltransferase: ENT_05000, ENT_19460.
4. UDP-alpha-D-galactose <=> UDP-glucose. UDP-glucose <=> UDP-alpha-D-galactose (R00291, EC 5.1.3.2). Catalysed by UDP-glucose 4-epimerase: ENT_14540.

Reaction sequence 32 (genes listed for only part of it):
1. L-Methionine <=> S-Adenosyl-L-methionine. Orthophosphate + Diphosphate + S-Adenosyl-L-methionine <=> ATP + L-Methionine + H2O (R00177, EC 2.5.1.6). Catalysed by S-adenosylmethionine synthetase: ENT_23100.
2. S-Adenosyl-L-methionine <=> S-Adenosyl-L-homocysteine. Reaction R10404. No gene is listed for this step.
3. S-Adenosyl-L-homocysteine <=> S-Ribosyl-L-homocysteine. S-Adenosyl-L-homocysteine + H2O <=> S-Ribosyl-L-homocysteine + Adenine (R00194, EC 3.2.2.9). Catalysed by adenosylhomocysteine nucleosidase: ENT_18620.
4. S-Ribosyl-L-homocysteine <=> L-Homocysteine. S-Ribosyl-L-homocysteine <=> (S)-4,5-Dihydroxypentane-2,3-dione + L-Homocysteine (R01291, EC 4.4.1.21). Catalysed by S-ribosylhomocysteine lyase: ENT_06070.
5. L-Homocysteine <=> L-Cystathionine. Reaction R10305. No gene is listed for this step.
6. L-Cystathionine <=> L-Cysteine. Reaction R01001. No gene is listed for this step.

Reaction sequence 33 (genes listed for only part of it):
1. D-Glucose 1-phosphate <=> dTDP-glucose. dTTP + D-Glucose 1-phosphate <=> Diphosphate + dTDP-glucose (R02328, EC 2.7.7.24). Catalysed by glucose-1-phosphate thymidylyltransferase: ENT_14790.
2. dTDP-glucose <=> dTDP-4-oxo-6-deoxy-D-glucose. dTDP-glucose <=> dTDP-4-oxo-6-deoxy-D-glucose + H2O (R06513, EC 4.2.1.46). Catalysed by dTDP-glucose 4,6-dehydratase: ENT_14770.
3. dTDP-4-oxo-6-deoxy-D-glucose <=> dTDP-4-dehydro-beta-L-rhamnose. Reaction R06514. No gene is listed for this step.
4. dTDP-4-dehydro-beta-L-rhamnose <=> dTDP-L-rhamnose. dTDP-L-rhamnose + NADP+ <=> dTDP-4-dehydro-beta-L-rhamnose + NADPH + H+ (R02777, EC 1.1.1.133). Catalysed by dTDP-4-dehydrorhamnose reductase: ENT_14760.

Reaction sequence 34:
1. L-Glutamate <=> gamma-L-Glutamyl-L-cysteine. ATP + L-Glutamate + L-Cysteine <=> ADP + Orthophosphate + gamma-L-Glutamyl-L-cysteine (R00894, EC 6.3.2.2). Catalysed by glutamate---cysteine ligase: ENT_28370.
2. gamma-L-Glutamyl-L-cysteine <=> Glutathione. ATP + gamma-L-Glutamyl-L-cysteine + Glycine <=> ADP + Orthophosphate + Glutathione (R00497, EC 6.3.2.3). Catalysed by glutamate---cysteine ligase / glutathione synthase: ENT_28370.

Reaction sequence 35 (genes listed for only part of it):
1. GMP <=> Guanosine. Reaction R01227. No gene is listed for this step.
2. Guanosine <=> Guanine. Guanosine + Orthophosphate <=> Guanine + alpha-D-Ribose 1-phosphate (R02147, EC 2.4.2.1). Catalysed by purine-nucleoside phosphorylase: ENT_02560; purine-nucleoside phosphorylase: ENT_02570.
3. Guanine <=> Xanthine. Guanine + H2O <=> Xanthine + Ammonia (R01676, EC 3.5.4.3). Catalysed by guanine deaminase: ENT_16430.
4. Xanthine <=> Urate. Reaction R02103 or R02107. No gene is listed for this step.

Further reactions:
Propenoyl-CoA <=> Propanoyl-CoA. Propanoyl-CoA + NADP+ <=> Propenoyl-CoA + NADPH + H+ (R00919, EC 1.3.1.-). Catalysed by acrylyl-CoA reductase (NADPH): ENT_18250.
Catechol <=> 2-Hydroxymuconate semialdehyde. Catechol + Oxygen <=> 2-Hydroxymuconate semialdehyde (R00816, EC 1.13.11.2). Catalysed by catechol 2,3-dioxygenase: ENT_17690, ENT_24640.
2-Hydroxymuconate <=> gamma-Oxalocrotonate (R03966, EC 5.3.2.6). Catalysed by 4-oxalocrotonate tautomerase: ENT_19700.
Acetaldehyde <=> Acetyl-CoA. Acetaldehyde + CoA + NAD+ <=> Acetyl-CoA + NADH + H+ (R00228, EC 1.2.1.10). Catalysed by acetaldehyde dehydrogenase / alcohol dehydrogenase: ENT_21890.
4-Methylcatechol <=> 2-Hydroxy-5-methyl-cis,cis-muconic semialdehyde. 4-Methylcatechol + Oxygen <=> 2-Hydroxy-5-methyl-cis,cis-muconic semialdehyde (R05295, EC 1.13.11.2). Catalysed by catechol 2,3-dioxygenase: ENT_17690, ENT_24640.
2-Hydroxy-5-methyl-cis,cis-muconate <=> 2-Oxo-5-methyl-cis-muconate (R05389, EC 5.3.2.6). Catalysed by 4-oxalocrotonate tautomerase: ENT_19700.
Pyruvate <=> Phosphoenolpyruvate. ATP + Pyruvate + Orthophosphate <=> AMP + Phosphoenolpyruvate + Diphosphate (R00206, EC 2.7.9.1). Catalysed by pyruvate, orthophosphate dikinase: ENT_30480.
2-Oxoglutarate <=> L-Glutamate. L-Glutamate + NADP+ + H2O <=> 2-Oxoglutarate + Ammonia + NADPH + H+ (R00248, EC 1.4.1.13). Catalysed by glutamate synthase (NADPH) small chain: ENT_17370.
D-Erythrose 4-phosphate + Glycerone phosphate <=> Sedoheptulose 1,7-bisphosphate. Sedoheptulose 1,7-bisphosphate <=> Glycerone phosphate + D-Erythrose 4-phosphate (R01829, EC 4.1.2.13). Catalysed by fructose-bisphosphate aldolase, class II: ENT_05930.
5'-Methylthioadenosine <=> 5-Methylthio-D-ribose. 5'-Methylthioadenosine + H2O <=> Adenine + 5-Methylthio-D-ribose (R01401, EC 3.2.2.9). Catalysed by adenosylhomocysteine nucleosidase: ENT_18620.
3-Methyl-2-oxobutanoic acid <=> L-Valine. L-Valine + 2-Oxoglutarate <=> 3-Methyl-2-oxobutanoic acid + L-Glutamate (R01214, EC 2.6.1.42). Catalysed by branched-chain amino acid aminotransferase: ENT_12080.
(S)-3-Methyl-2-oxopentanoic acid <=> L-Isoleucine. L-Isoleucine + 2-Oxoglutarate <=> (S)-3-Methyl-2-oxopentanoic acid + L-Glutamate (R02199, EC 2.6.1.42). Catalysed by branched-chain amino acid aminotransferase: ENT_12080.
D-Glycerate <=> 2-Phospho-D-glycerate. D-Glycerate + ATP <=> 2-Phospho-D-glycerate + ADP (R08572, EC 2.7.1.165). Catalysed by glycerate 2-kinase: ENT_18160.
Coproporphyrinogen III <=> Protoporphyrinogen IX. Coproporphyrinogen III + 2 S-Adenosyl-L-methionine <=> Protoporphyrinogen IX + 2 CO2 + 2 L-Methionine + 2 5'-Deoxyadenosine (R06895, EC 1.3.98.3). Catalysed by oxygen-independent coproporphyrinogen III oxidase: ENT_07440.
2-Phosphoglycolate <=> Glycolate. 2-Phosphoglycolate + H2O <=> Glycolate + Orthophosphate (R01334, EC 3.1.3.18). Catalysed by phosphoglycolate phosphatase: ENT_16940, ENT_26840.
Glycine <=> Ammonia. Glycine + Tetrahydrofolate + NAD+ <=> 5,10-Methylenetetrahydrofolate + Ammonia + CO2 + NADH + H+ (R01221, EC 1.4.1.27). Catalysed by dihydrolipoyl dehydrogenase: ENT_07990, ENT_10650; glycine cleavage system H protein: ENT_17120.
Uridine <=> alpha-D-Ribose 1-phosphate. Uridine + Orthophosphate <=> Uracil + alpha-D-Ribose 1-phosphate (R01876, EC 2.4.2.2). Catalysed by pyrimidine-nucleoside phosphorylase: ENT_02460.
Riboflavin <=> FMN. ATP + Riboflavin <=> ADP + FMN (R00549, EC 2.7.1.26). Catalysed by riboflavin kinase / FMN adenylyltransferase: ENT_07330.
FMN <=> FAD. ATP + FMN <=> Diphosphate + FAD (R00161, EC 2.7.7.2). Catalysed by riboflavin kinase / FMN adenylyltransferase: ENT_07330.
4-Amino-5-hydroxymethyl-2-methylpyrimidine diphosphate + 2-(2-Carboxy-4-methylthiazol-5-yl)ethyl phosphate <=> Thiamin monophosphate. 4-Amino-5-hydroxymethyl-2-methylpyrimidine diphosphate + 2-(2-Carboxy-4-methylthiazol-5-yl)ethyl phosphate <=> Thiamin monophosphate + Diphosphate + CO2 (R10712, EC 2.5.1.3). Catalysed by thiamine-phosphate pyrophosphorylase: ENT_19410.
N-Succinyl-LL-2,6-diaminoheptanedioate <=> LL-2,6-Diaminoheptanedioate. N-Succinyl-LL-2,6-diaminoheptanedioate + H2O <=> Succinate + LL-2,6-Diaminoheptanedioate (R02734, EC 3.5.1.18). Catalysed by succinyl-diaminopimelate desuccinylase: ENT_29300.
Cob(II)yrinate a,c diamide <=> Adenosyl cobyrinate a,c diamide. 2 ATP + 2 Cob(II)yrinate a,c diamide + [Reduced NADPH---hemoprotein reductase] <=> 2 Triphosphate + 2 Adenosyl cobyrinate a,c diamide + [Oxidized NADPH---hemoprotein reductase] (R12184, EC 2.5.1.17). Catalysed by cob(I)alamin adenosyltransferase: ENT_10380.
Nicotinate D-ribonucleotide <=> Deamino-NAD+. ATP + Nicotinate D-ribonucleotide <=> Diphosphate + Deamino-NAD+ (R03005, EC 2.7.7.18). Catalysed by nicotinate-nucleotide adenylyltransferase: ENT_19840.
Deamino-NAD+ <=> NAD+. ATP + Deamino-NAD+ + Ammonia <=> AMP + Diphosphate + NAD+ (R00189, EC 6.3.1.5). Catalysed by NAD+ synthase: ENT_17980.
L-Leucine <=> 4-Methyl-2-oxopentanoate. L-Leucine + 2-Oxoglutarate <=> 4-Methyl-2-oxopentanoate + L-Glutamate (R01090, EC 2.6.1.42). Catalysed by branched-chain amino acid aminotransferase: ENT_12080.
4-Methyl-2-oxopentanoate + Thiamin diphosphate <=> 3-Methyl-1-hydroxybutyl-ThPP + CO2 (R07601, EC 1.2.4.4). Catalysed by 2-oxoisovalerate dehydrogenase E1 component subunit alpha: ENT_10640.
3-Methyl-1-hydroxybutyl-ThPP + Enzyme N6-(lipoyl)lysine <=> [Dihydrolipoyllysine-residue (2-methylpropanoyl)transferase] S-(3-methylbutanoyl)dihydrolipoyllysine + Thiamin diphosphate (R07602, EC 1.2.4.4). Catalysed by 2-oxoisovalerate dehydrogenase E1 component subunit alpha: ENT_10640.
[Dihydrolipoyllysine-residue (2-methylpropanoyl)transferase] S-(3-methylbutanoyl)dihydrolipoyllysine <=> 3-Methylbutanoyl-CoA + Enzyme N6-(dihydrolipoyl)lysine. 3-Methylbutanoyl-CoA + Enzyme N6-(dihydrolipoyl)lysine <=> CoA + [Dihydrolipoyllysine-residue (2-methylpropanoyl)transferase] S-(3-methylbutanoyl)dihydrolipoyllysine (R04097, EC 2.3.1.168). Catalysed by 2-oxoisovalerate dehydrogenase E2 component (dihydrolipoyl transacylase): ENT_10610.
D-Fructose 6-phosphate <=> D-Mannose 6-phosphate. D-Mannose 6-phosphate <=> D-Fructose 6-phosphate (R00772, EC 5.3.1.8). Catalysed by mannose-6-phosphate isomerase: ENT_17670.
4-(Cytidine 5'-diphospho)-2-C-methyl-D-erythritol <=> 2-Phospho-4-(cytidine 5'-diphospho)-2-C-methyl-D-erythritol. 4-(Cytidine 5'-diphospho)-2-C-methyl-D-erythritol + ATP <=> 2-Phospho-4-(cytidine 5'-diphospho)-2-C-methyl-D-erythritol + ADP (R05634, EC 2.7.1.148). Catalysed by 4-diphosphocytidyl-2-C-methyl-D-erythritol kinase: ENT_01100.
2-Phospho-4-(cytidine 5'-diphospho)-2-C-methyl-D-erythritol <=> 2-C-Methyl-D-erythritol 2,4-cyclodiphosphate. 2-Phospho-4-(cytidine 5'-diphospho)-2-C-methyl-D-erythritol <=> 2-C-Methyl-D-erythritol 2,4-cyclodiphosphate + CMP (R05637, EC 4.6.1.12). Catalysed by 2-C-methyl-D-erythritol 2,4-cyclodiphosphate synthase: ENT_01010.
Coenzyme M 7-mercaptoheptanoylthreonine-phosphate heterodisulfide <=> Coenzyme B + Coenzyme M. Coenzyme B + Coenzyme M + 2 Reduced ferredoxin + 2 CO2 + 2 H+ <=> Coenzyme M 7-mercaptoheptanoylthreonine-phosphate heterodisulfide + 2 Oxidized ferredoxin + 2 Formate (R11944, EC 1.8.98.6). Catalysed by formate dehydrogenase (coenzyme F420) alpha subunit: ENT_08450.
Anthraniloyl-CoA <=> 2-Methylquinolin-4-ol. Anthraniloyl-CoA + 2 Malonyl-CoA <=> 2-Methylquinolin-4-ol + 3 CO2 + 3 CoA (R12049, EC 2.3.1.-). Catalysed by acyl carrier protein: ENT_19980.
2-Dehydropantoate <=> (R)-Pantoate. (R)-Pantoate + NADP+ <=> 2-Dehydropantoate + NADPH + H+ (R02472, EC 1.1.1.169). Catalysed by 2-dehydropantoate 2-reductase: ENT_10580, ENT_16580.
D-Glucose 1-phosphate <=> UDP-glucose. UTP + D-Glucose 1-phosphate <=> Diphosphate + UDP-glucose (R00289, EC 2.7.7.9). Catalysed by UTP--glucose-1-phosphate uridylyltransferase: ENT_11550.
Adenosine <=> Inosine. Adenosine + H2O <=> Inosine + Ammonia (R01560, EC 3.5.4.4). Catalysed by adenosine deaminase: ENT_02440.
Inosine <=> Hypoxanthine. Inosine + Orthophosphate <=> Hypoxanthine + alpha-D-Ribose 1-phosphate (R01863, EC 2.4.2.1). Catalysed by purine-nucleoside phosphorylase: ENT_02560; purine-nucleoside phosphorylase: ENT_02570.
Thiamin monophosphate <=> Thiamine. Thiamin monophosphate + H2O <=> Thiamine + Orthophosphate (R02135, EC 3.1.3.1). Catalysed by alkaline phosphatase: ENT_27190.
Thiamine <=> Thiamin diphosphate. ATP + Thiamine <=> AMP + Thiamin diphosphate (R00619, EC 2.7.6.2). Catalysed by thiamine pyrophosphokinase: ENT_28610.
2-trans,6-trans-Farnesal <=> Farnesoic acid. 2-trans,6-trans-Farnesal + NAD+ + H2O <=> Farnesoic acid + NADH + H+ (R08146, EC 1.2.1.3). Catalysed by aldehyde dehydrogenase (NAD+): ENT_03190.
5,6-Dihydrouracil <=> 3-Ureidopropionate. 5,6-Dihydrouracil + H2O <=> 3-Ureidopropionate (R02269, EC 3.5.2.2). Catalysed by dihydropyrimidinase: ENT_17580.
(R)-5,6-Dihydrothymine <=> (R)-3-Ureidoisobutyrate. (R)-5,6-Dihydrothymine + H2O <=> (R)-3-Ureidoisobutyrate (R03055, EC 3.5.2.2). Catalysed by dihydropyrimidinase: ENT_17580.
(S)-Allantoin <=> Allantoate. (S)-Allantoin + H2O <=> Allantoate (R02425, EC 3.5.2.5). Catalysed by allantoinase: ENT_27430.
(Gal)1 (GlcNAc)2 (S)1 <=> (Gal)1 (GlcNAc)1 (S)1. G13074 + H2O <=> G01391 + N-Acetyl-D-glucosamine (R07809, EC 3.2.1.52). Catalysed by hexosaminidase: ENT_01640.
(Gal)1 (GlcNAc)2 (S)2 <=> (Gal)1 (GlcNAc)1 (S)1. G13073 + H2O <=> G01391 + N-Acetyl-D-glucosamine 6-sulfate (R07810, EC 3.2.1.52). Catalysed by hexosaminidase: ENT_01640.
Ammonia <=> L-Glutamine. ATP + L-Glutamate + Ammonia <=> ADP + Orthophosphate + L-Glutamine (R00253, EC 6.3.1.2). Catalysed by glutamine synthetase: ENT_14460.
Carbamoyl phosphate <=> L-Citrulline. Carbamoyl phosphate + L-Ornithine <=> Orthophosphate + L-Citrulline (R01398, EC 2.1.3.3). Catalysed by ornithine carbamoyltransferase: ENT_01570.
O-Phospho-L-homoserine <=> L-Threonine. O-Phospho-L-homoserine + H2O <=> L-Threonine + Orthophosphate (R01466, EC 4.2.3.1). Catalysed by threonine synthase: ENT_16320.
GTP <=> (8S)-3',8-Cyclo-7,8-dihydroguanosine 5'-triphosphate. GTP + S-Adenosyl-L-methionine + Reduced acceptor <=> (8S)-3',8-Cyclo-7,8-dihydroguanosine 5'-triphosphate + 5'-Deoxyadenosine + L-Methionine + Acceptor (R09394, EC 4.1.99.22). Catalysed by GTP 3',8-cyclase: ENT_08480.
(8S)-3',8-Cyclo-7,8-dihydroguanosine 5'-triphosphate <=> Precursor Z. (8S)-3',8-Cyclo-7,8-dihydroguanosine 5'-triphosphate + H2O <=> Precursor Z + Diphosphate (R11372, EC 4.6.1.17). Catalysed by cyclic pyranopterin monophosphate synthase: ENT_08470.
Adenylated molybdopterin <=> Molybdoenzyme molybdenum cofactor. Adenylated molybdopterin + Molybdate <=> Molybdoenzyme molybdenum cofactor + AMP + H2O (R09735, EC 2.10.1.1). Catalysed by molybdopterin molybdotransferase: ENT_08460.
L-Serine <=> Pyruvate. L-Serine <=> Pyruvate + Ammonia (R00220, EC 4.3.1.17). Catalysed by L-serine dehydratase: ENT_01500, ENT_01510, ENT_18850, ENT_18860.
3-Aminopropanal <=> beta-Alanine. 3-Aminopropanal + NAD+ + H2O <=> beta-Alanine + NADH + H+ (R00904, EC 1.2.1.3). Catalysed by aldehyde dehydrogenase (NAD+): ENT_03190.
Decaprenol phosphate + UDP-N-acetyl-D-glucosamine <=> GlcNAc-pyrophosphoryldecaprenol. UDP-N-acetyl-D-glucosamine + Decaprenol phosphate <=> UMP + GlcNAc-pyrophosphoryldecaprenol (R12075, EC 2.7.8.35). Catalysed by UDP-GlcNAc:undecaprenyl-phosphate/decaprenyl-phosphate GlcNAc-1-phosphate transferase: ENT_14830.
1D-myo-Inositol 3-phosphate <=> myo-Inositol. 1D-myo-Inositol 3-phosphate + H2O <=> myo-Inositol + Orthophosphate (R01187, EC 3.1.3.25). Catalysed by myo-inositol-1(or 4)-monophosphatase: ENT_16760.
N4-Acetylaminobutanal <=> 4-Acetamidobutanoate. N4-Acetylaminobutanal + NAD+ + H2O <=> 4-Acetamidobutanoate + NADH + H+ (R05050, EC 1.2.1.3). Catalysed by aldehyde dehydrogenase (NAD+): ENT_03190.

Name of this pathway: Metabolic pathways - Enterococcus faecalis 7L76
KEGG pathway ene01100
